Pathway: Biosynthesis of cofactors - Sulfobacillus acidophilus DSM 10332 (part 1 of 2)
KEGG pathway sap01240
Organism: Sulfobacillus acidophilus DSM 10332 (Prokaryotes > Bacteria > Clostridia > Sulfobacillus)
Genes are placed on KEGG's reference pathway by orthology. The organism may not use every step.
Class: Pathway map

## Menaquinone biosynthesis, chorismate (+ polyprenyl-PP) => menaquinol (module M00116, complete in this genome)
Step 1: Chorismate <=> Isochorismate (R01717, EC 5.4.4.2). Catalysed by menaquinone-specific isochorismate synthase: Sulac_1293.
Step 2: Isochorismate => 2-Succinyl-5-enolpyruvyl-6-hydroxy-3-cyclohexene-1-carboxylate. Isochorismate + 2-Oxoglutarate <=> 2-Succinyl-5-enolpyruvyl-6-hydroxy-3-cyclohexene-1-carboxylate + CO2 (R08165, EC 2.2.1.9). Catalysed by 2-succinyl-5-enolpyruvyl-6-hydroxy-3-cyclohexene-1-carboxylate synthase: Sulac_1292.
Step 3: 2-Succinyl-5-enolpyruvyl-6-hydroxy-3-cyclohexene-1-carboxylate => (1R,6R)-6-Hydroxy-2-succinylcyclohexa-2,4-diene-1-carboxylate. 2-Succinyl-5-enolpyruvyl-6-hydroxy-3-cyclohexene-1-carboxylate <=> (1R,6R)-6-Hydroxy-2-succinylcyclohexa-2,4-diene-1-carboxylate + Pyruvate (R08166, EC 4.2.99.20). Catalysed by 2-succinyl-6-hydroxy-2,4-cyclohexadiene-1-carboxylate synthase: Sulac_1291.
Step 4: (1R,6R)-6-Hydroxy-2-succinylcyclohexa-2,4-diene-1-carboxylate => 2-Succinylbenzoate. 2-Succinylbenzoate + H2O <=> (1R,6R)-6-Hydroxy-2-succinylcyclohexa-2,4-diene-1-carboxylate (R04031, EC 4.2.1.113). Catalysed by o-succinylbenzoate synthase: Sulac_0731.
Step 5: 2-Succinylbenzoate => 2-Succinylbenzoyl-CoA. ATP + 2-Succinylbenzoate + CoA <=> AMP + Diphosphate + 2-Succinylbenzoyl-CoA (R04030, EC 6.2.1.26). Catalysed by o-succinylbenzoate---CoA ligase: Sulac_1289.
Step 6: 2-Succinylbenzoyl-CoA => 1,4-Dihydroxy-2-naphthoyl-CoA. 2-Succinylbenzoyl-CoA <=> 1,4-Dihydroxy-2-naphthoyl-CoA + H2O (R07263, EC 4.1.3.36). Catalysed by naphthoate synthase: Sulac_1290.
Step 7: 1,4-Dihydroxy-2-naphthoyl-CoA => 1,4-Dihydroxy-2-naphthoate. 1,4-Dihydroxy-2-naphthoyl-CoA + H2O <=> 1,4-Dihydroxy-2-naphthoate + CoA (R07262, EC 3.1.2.28). Catalysed by 1,4-dihydroxy-2-naphthoyl-CoA hydrolase: Sulac_1062.
Step 8: 1,4-Dihydroxy-2-naphthoate + all-trans-Polyprenyl diphosphate => Demethylmenaquinol. all-trans-Polyprenyl diphosphate + 1,4-Dihydroxy-2-naphthoate <=> Demethylmenaquinol + Diphosphate + CO2 (R10757, EC 2.5.1.74). Catalysed by 1,4-dihydroxy-2-naphthoate polyprenyltransferase: Sulac_1288.
Step 9: Demethylmenaquinol => Menaquinol. Demethylmenaquinol + S-Adenosyl-L-methionine <=> Menaquinol + S-Adenosyl-L-homocysteine (R09736, EC 2.1.1.163). Catalysed by demethylmenaquinone methyltransferase / 2-methoxy-6-polyprenyl-1,4-benzoquinol methylase: Sulac_2345, Sulac_3051.

## Heme biosynthesis, bacteria, glutamyl-tRNA => coproporphyrin III => heme (module M00926, complete in this genome)
Step 1: L-Glutamyl-tRNA(Glu) => (S)-4-Amino-5-oxopentanoate. L-Glutamyl-tRNA(Glu) + NADPH + H+ <=> (S)-4-Amino-5-oxopentanoate + tRNA(Glu) + NADP+ (R04109, EC 1.2.1.70). Catalysed by glutamyl-tRNA reductase: Sulac_1337.
Step 2: (S)-4-Amino-5-oxopentanoate => 5-Aminolevulinate. 5-Aminolevulinate <=> (S)-4-Amino-5-oxopentanoate (R02272, EC 5.4.3.8). Catalysed by glutamate-1-semialdehyde 2,1-aminomutase: Sulac_0181, Sulac_0704, Sulac_0900.
Step 3: 5-Aminolevulinate => Porphobilinogen. 2 5-Aminolevulinate <=> Porphobilinogen + 2 H2O (R00036, EC 4.2.1.24). Catalysed by porphobilinogen synthase: Sulac_1341.
Step 4: Porphobilinogen => Hydroxymethylbilane. 4 Porphobilinogen + H2O <=> Hydroxymethylbilane + 4 Ammonia (R00084, EC 2.5.1.61). Catalysed by hydroxymethylbilane synthase: Sulac_1339.
Step 5: Hydroxymethylbilane => Uroporphyrinogen III. Hydroxymethylbilane <=> Uroporphyrinogen III + H2O (R03165, EC 4.2.1.75). Catalysed by uroporphyrinogen-III synthase: Sulac_1340.
Step 6: Uroporphyrinogen III => Coproporphyrinogen III. Uroporphyrinogen III <=> Coproporphyrinogen III + 4 CO2 (R03197, EC 4.1.1.37). Catalysed by uroporphyrinogen decarboxylase: Sulac_0366.
Step 7: Coproporphyrinogen III => Coproporphyrin III. Coproporphyrinogen III + 3 Oxygen <=> Coproporphyrin III + 3 Hydrogen peroxide (R04178, EC 1.3.3.15). Catalysed by protoporphyrinogen/coproporphyrinogen III oxidase: Sulac_0368, Sulac_0843.
Step 8: Coproporphyrin III => Fe-coproporphyrin III. Fe-coproporphyrin III + 2 H+ <=> Coproporphyrin III + Fe2+ (R11329, EC 4.99.1.9). Catalysed by protoporphyrin/coproporphyrin ferrochelatase: Sulac_0367.
Step 9: Fe-coproporphyrin III => Heme. Fe-coproporphyrin III + 2 Hydrogen peroxide <=> Heme + 2 CO2 + 4 H2O (R11522, EC 1.3.98.5). Catalysed by hydrogen peroxide-dependent heme synthase: Sulac_2065.

## Pyrimidine ribonucleotide biosynthesis, UMP => UDP/UTP,CDP/CTP (module M00052, complete in this genome)
Step 1: UMP <=> UDP. ATP + UMP <=> ADP + UDP (R00158, EC 2.7.4.22). Catalysed by uridylate kinase: Sulac_1916.
Step 2: UDP <=> UTP. ATP + UDP <=> ADP + UTP (R00156, EC 2.7.4.6). Catalysed by nucleoside-diphosphate kinase: Sulac_1962.
Step 3: UTP => CTP. ATP + UTP + Ammonia <=> ADP + Orthophosphate + CTP (R00571, EC 6.3.4.2). Catalysed by CTP synthase: Sulac_0136. Alternatively: ATP + UTP + L-Glutamine + H2O <=> ADP + Orthophosphate + CTP + L-Glutamate (R00573, EC 6.3.4.2). Catalysed by CTP synthase: Sulac_0136.
Step 4: CTP <=> CDP. ATP + CDP <=> ADP + CTP (R00570, EC 2.7.4.6). Catalysed by nucleoside-diphosphate kinase: Sulac_1962.

## NAD biosynthesis, aspartate => quinolinate => NAD (module M00115, complete in this genome)
Step 1: L-Aspartate => Iminoaspartate. L-Aspartate + Oxygen <=> Iminoaspartate + Hydrogen peroxide (R00481, EC 1.4.3.16). Catalysed by L-aspartate oxidase: Sulac_1505.
Step 2: Iminoaspartate => Quinolinate. Quinolinate + 2 H2O + Orthophosphate <=> Iminoaspartate + Glycerone phosphate (R04292, EC 2.5.1.72). Catalysed by quinolinate synthase: Sulac_1506.
Step 3: Quinolinate => Nicotinate D-ribonucleotide. Nicotinate D-ribonucleotide + Diphosphate + CO2 <=> Quinolinate + 5-Phospho-alpha-D-ribose 1-diphosphate (R03348, EC 2.4.2.19). Catalysed by nicotinate-nucleotide pyrophosphorylase (carboxylating): Sulac_1504.
Step 4: Nicotinate D-ribonucleotide => Deamino-NAD+. ATP + Nicotinate D-ribonucleotide <=> Diphosphate + Deamino-NAD+ (R03005, EC 2.7.7.18). Catalysed by nicotinate-nucleotide adenylyltransferase: Sulac_2982.
Step 5: Deamino-NAD+ => NAD+. ATP + Deamino-NAD+ + L-Glutamine + H2O <=> AMP + Diphosphate + NAD+ + L-Glutamate (R00257, EC 6.3.5.1). Catalysed by NAD+ synthase (glutamine-hydrolysing): Sulac_1403.

## Pantothenate biosynthesis, valine/L-aspartate => pantothenate (module M00119, complete in this genome)
Step 1: L-Valine <=> 3-Methyl-2-oxobutanoic acid. L-Valine + 2-Oxoglutarate <=> 3-Methyl-2-oxobutanoic acid + L-Glutamate (R01214, EC 2.6.1.42). Catalysed by branched-chain amino acid aminotransferase: Sulac_0443, Sulac_1661, Sulac_2964.
Step 2: 3-Methyl-2-oxobutanoic acid => 2-Dehydropantoate. 5,10-Methylenetetrahydrofolate + 3-Methyl-2-oxobutanoic acid + H2O <=> Tetrahydrofolate + 2-Dehydropantoate (R01226, EC 2.1.2.11). Catalysed by 3-methyl-2-oxobutanoate hydroxymethyltransferase: Sulac_1261.
Step 3: 2-Dehydropantoate => (R)-Pantoate. (R)-Pantoate + NADP+ <=> 2-Dehydropantoate + NADPH + H+ (R02472, EC 1.1.1.169). Catalysed by 2-dehydropantoate 2-reductase: Sulac_1260.
Step 4: New starting compound: L-Aspartate => beta-Alanine. L-Aspartate <=> beta-Alanine + CO2 (R00489, EC 4.1.1.11). Catalysed by aspartate 1-decarboxylase: Sulac_1871, Sulac_2700, Sulac_3173.
Step 5: (R)-Pantoate + beta-Alanine => Pantothenate. ATP + (R)-Pantoate + beta-Alanine <=> AMP + Diphosphate + Pantothenate (R02473, EC 6.3.2.1). Catalysed by pantoate--beta-alanine ligase: Sulac_1767.

## Coenzyme A biosynthesis, pantothenate => CoA (module M00120, complete in this genome)
Step 1: Pantothenate => D-4'-Phosphopantothenate. ATP + Pantothenate <=> ADP + D-4'-Phosphopantothenate (R03018, EC 2.7.1.33). Catalysed by type III pantothenate kinase: Sulac_0215.
Step 2: D-4'-Phosphopantothenate => (R)-4'-Phosphopantothenoyl-L-cysteine. CTP + D-4'-Phosphopantothenate + L-Cysteine <=> CMP + Diphosphate + (R)-4'-Phosphopantothenoyl-L-cysteine (R04231, EC 6.3.2.5). Catalysed by phosphopantothenoylcysteine decarboxylase / phosphopantothenate---cysteine ligase: Sulac_2516.
Step 3: (R)-4'-Phosphopantothenoyl-L-cysteine => Pantetheine 4'-phosphate. (R)-4'-Phosphopantothenoyl-L-cysteine <=> Pantetheine 4'-phosphate + CO2 (R03269, EC 4.1.1.36). Catalysed by phosphopantothenoylcysteine decarboxylase / phosphopantothenate---cysteine ligase: Sulac_2516.
Step 4: Pantetheine 4'-phosphate => Dephospho-CoA. ATP + Pantetheine 4'-phosphate <=> Diphosphate + Dephospho-CoA (R03035, EC 2.7.7.3). Catalysed by pantetheine-phosphate adenylyltransferase: Sulac_2451.
Step 5: Dephospho-CoA => CoA. ATP + Dephospho-CoA <=> ADP + CoA (R00130, EC 2.7.1.24). Catalysed by dephospho-CoA kinase: Sulac_2588.

## Biotin biosynthesis, pimeloyl-ACP/CoA => biotin (module M00123, complete in this genome)
Step 1: Pimeloyl-[acyl-carrier protein] => 8-Amino-7-oxononanoate. Pimeloyl-[acyl-carrier protein] + L-Alanine <=> 8-Amino-7-oxononanoate + Acyl-carrier protein + CO2 (R10124, EC 2.3.1.47). Catalysed by 8-amino-7-oxononanoate synthase: Sulac_0577, Sulac_1574.
Step 2: New starting compound: Pimeloyl-CoA => 8-Amino-7-oxononanoate. Pimeloyl-CoA + L-Alanine <=> 8-Amino-7-oxononanoate + CoA + CO2 (R03210, EC 2.3.1.47). Catalysed by 8-amino-7-oxononanoate synthase: Sulac_0577, Sulac_1574.
Step 3: 8-Amino-7-oxononanoate => 7,8-Diaminononanoate. S-Adenosyl-L-methionine + 8-Amino-7-oxononanoate <=> S-Adenosyl-4-methylthio-2-oxobutanoate + 7,8-Diaminononanoate (R03231, EC 2.6.1.62). Catalysed by adenosylmethionine---8-amino-7-oxononanoate aminotransferase: Sulac_1575.
Step 4: 7,8-Diaminononanoate => Dethiobiotin. ATP + 7,8-Diaminononanoate + CO2 <=> ADP + Orthophosphate + Dethiobiotin (R03182, EC 6.3.3.3). Catalysed by dethiobiotin synthetase: Sulac_1576.
Step 5: Dethiobiotin => Biotin. Dethiobiotin + Sulfur donor + 2 S-Adenosyl-L-methionine + 2 e- + 2 H+ <=> Biotin + 2 L-Methionine + 2 5'-Deoxyadenosine (R01078, EC 2.8.1.6). Catalysed by biotin synthase: Sulac_1577.

## Adenine ribonucleotide biosynthesis, IMP => ADP,ATP (module M00049, complete in this genome)
Step 1: IMP => N6-(1,2-Dicarboxyethyl)-AMP. GTP + IMP + L-Aspartate <=> GDP + Orthophosphate + N6-(1,2-Dicarboxyethyl)-AMP (R01135, EC 6.3.4.4). Catalysed by adenylosuccinate synthase: Sulac_3503.
Step 2: N6-(1,2-Dicarboxyethyl)-AMP => AMP. N6-(1,2-Dicarboxyethyl)-AMP <=> Fumarate + AMP (R01083, EC 4.3.2.2). Catalysed by adenylosuccinate lyase: Sulac_2676.
Step 3: AMP => ADP. ATP + AMP <=> 2 ADP (R00127, EC 2.7.4.3). Catalysed by adenylate kinase: Sulac_0308.
Step 4: ADP => ATP. ATP + NDP <=> ADP + Nucleoside triphosphate (R00331, EC 2.7.4.6). Catalysed by nucleoside-diphosphate kinase: Sulac_1962.

## C1-unit interconversion, prokaryotes (module M00140, complete in this genome)
Step 1: Tetrahydrofolate => 5,10-Methylenetetrahydrofolate. 5,10-Methylenetetrahydrofolate + Glycine + H2O <=> Tetrahydrofolate + L-Serine (R00945, EC 2.1.2.1). Catalysed by glycine hydroxymethyltransferase: Sulac_1600.
Step 2: 5,10-Methylenetetrahydrofolate <=> 5,10-Methenyltetrahydrofolate. 5,10-Methylenetetrahydrofolate + NADP+ <=> 5,10-Methenyltetrahydrofolate + NADPH (R01220, EC 1.5.1.5). Catalysed by methylenetetrahydrofolate dehydrogenase (NADP+) / methenyltetrahydrofolate cyclohydrolase: Sulac_1618.
Step 3: 5,10-Methenyltetrahydrofolate <=> 10-Formyltetrahydrofolate. 5,10-Methenyltetrahydrofolate + H2O <=> 10-Formyltetrahydrofolate + H+ (R01655, EC 3.5.4.9). Catalysed by methylenetetrahydrofolate dehydrogenase (NADP+) / methenyltetrahydrofolate cyclohydrolase: Sulac_1618.
Step 4: 10-Formyltetrahydrofolate => Tetrahydrofolate. Tetrahydrofolate + Formate + ATP <=> ADP + Orthophosphate + 10-Formyltetrahydrofolate (R00943, EC 6.3.4.3). Catalysed by formate--tetrahydrofolate ligase: Sulac_1932.

## Lipoic acid biosynthesis, plants and bacteria, octanoyl-ACP => dihydrolipoyl-E2/H (module M00881, complete in this genome)
Step 1: Octanoyl-[acp] => [Lipoyl-carrier protein E2]-N6-octanoyl-L-lysine. Octanoyl-[acp] + Lipoyl-carrier protein E2 <=> [Lipoyl-carrier protein E2]-N6-octanoyl-L-lysine + Acyl-carrier protein (R12427, EC 2.3.1.181). Catalysed by lipoyl(octanoyl) transferase: Sulac_3478.
Step 2: [Lipoyl-carrier protein E2]-N6-octanoyl-L-lysine => Enzyme N6-(dihydrolipoyl)lysine. [Lipoyl-carrier protein E2]-N6-octanoyl-L-lysine + [Fe-S] cluster scaffold protein carrying a [4Fe-4S]2+ cluster + 2 S-Adenosyl-L-methionine + 2 Reduced [2Fe-2S] ferredoxin + 8 H+ <=> Enzyme N6-(dihydrolipoyl)lysine + [Fe-S] cluster scaffold protein + 2 Hydrogen sulfide + 4 Fe2+ + 2 L-Methionine + 2 5'-Deoxyadenosine + 2 Oxidized [2Fe-2S] ferredoxin (R12423, EC 2.8.1.8). Catalysed by lipoyl synthase: Sulac_3479.
Step 3: From the substrate of step 1: Octanoyl-[acp] => [Glycine cleavage system H]-N6-octanoyl-L-lysine. Octanoyl-[acp] + Glycine cleavage system H <=> [Glycine cleavage system H]-N6-octanoyl-L-lysine + Acyl-carrier protein (R12428, EC 2.3.1.181). Catalysed by lipoyl(octanoyl) transferase: Sulac_3478.
Step 4: [Glycine cleavage system H]-N6-octanoyl-L-lysine => Dihydrolipoylprotein. [Glycine cleavage system H]-N6-octanoyl-L-lysine + [Fe-S] cluster scaffold protein carrying a [4Fe-4S]2+ cluster + 2 S-Adenosyl-L-methionine + 2 Reduced [2Fe-2S] ferredoxin + 8 H+ <=> Dihydrolipoylprotein + [Fe-S] cluster scaffold protein + 2 Hydrogen sulfide + 4 Fe2+ + 2 L-Methionine + 2 5'-Deoxyadenosine + 2 Oxidized [2Fe-2S] ferredoxin (R12424, EC 2.8.1.8). Catalysed by lipoyl synthase: Sulac_3479.

## Cobalamin biosynthesis, anaerobic, uroporphyrinogen III => sirohydrochlorin => cobyrinate a,c-diamide (module M00924, partly present)
Step 1: Uroporphyrinogen III => Precorrin 2. 2 S-Adenosyl-L-methionine + Uroporphyrinogen III <=> 2 S-Adenosyl-L-homocysteine + Precorrin 2 (R03194, EC 2.1.1.107). Catalysed by uroporphyrin-III C-methyltransferase: Sulac_2291, Sulac_3566.
Step 2: Precorrin 2 => Sirohydrochlorin. Precorrin 2 + NAD+ <=> Sirohydrochlorin + NADH + H+ (R03947, EC 1.3.1.76). Catalysed by precorrin-2 dehydrogenase: Sulac_2279.
Step 3: Sirohydrochlorin => Cobalt-sirohydrochlorin. Sirohydrochlorin + Cobalt ion <=> Cobalt-sirohydrochlorin + 2 H+ (R05807, EC 4.99.1.3). Catalysed by sirohydrochlorin cobaltochelatase: Sulac_2292.
Step 4: Cobalt-sirohydrochlorin => Cobalt-factor III. Cobalt-sirohydrochlorin + S-Adenosyl-L-methionine <=> Cobalt-factor III + S-Adenosyl-L-homocysteine (R05808, EC 2.1.1.151). Catalysed by precorrin-2/cobalt-factor-2 C20-methyltransferase: Sulac_2285.
Step 5: Cobalt-factor III => Cobalt-precorrin 4. S-Adenosyl-L-methionine + Cobalt-factor III + Reduced acceptor <=> S-Adenosyl-L-homocysteine + Cobalt-precorrin 4 + Acceptor (R11580, EC 2.1.1.272). Catalysed by cobalt-factor III methyltransferase: Sulac_2290.
Step 6: Cobalt-precorrin 4 => Cobalt-precorrin 5A. Cobalt-precorrin 4 + S-Adenosyl-L-methionine <=> Cobalt-precorrin 5A + S-Adenosyl-L-homocysteine (R05810, EC 2.1.1.271). Catalysed by precorrin-4/cobalt-precorrin-4 C11-methyltransferase: Sulac_2284.
Step 7: Cobalt-precorrin 5A => Cobalt-precorrin 5B. Cobalt-precorrin 5A + H2O <=> Cobalt-precorrin 5B + Acetaldehyde (R07772, EC 3.7.1.12). Catalysed by cobalt-precorrin 5A hydrolase: Sulac_2283.
Step 8: Cobalt-precorrin 5B => Cobalt-precorrin 6. Cobalt-precorrin 5B + S-Adenosyl-L-methionine <=> Cobalt-precorrin 6 + S-Adenosyl-L-homocysteine (R07773, EC 2.1.1.195). Catalysed by cobalt-precorrin-5B (C1)-methyltransferase: Sulac_2287.
Step 9: Cobalt-precorrin 6 => Cobalt-dihydro-precorrin 6. Cobalt-precorrin 6 + NADH + H+ <=> Cobalt-dihydro-precorrin 6 + NAD+ (R05812, EC 1.3.1.106). Catalysed by precorrin-6A/cobalt-precorrin-6A reductase: Sulac_2289.
Step 10: Cobalt-dihydro-precorrin 6 => Cobalt-precorrin 7. Cobalt-dihydro-precorrin 6 + S-Adenosyl-L-methionine <=> Cobalt-precorrin 7 + S-Adenosyl-L-homocysteine + CO2 (R07774, EC 2.1.1.196). Catalysed by precorrin-6B C5,15-methyltransferase / cobalt-precorrin-6B C5,C15-methyltransferase: Sulac_2286.
Step 11: Cobalt-precorrin 7 => Cobalt-precorrin 8. Cobalt-precorrin 7 + S-Adenosyl-L-methionine <=> Cobalt-precorrin 8 + S-Adenosyl-L-homocysteine (R07775, EC 2.1.1.289). Catalysed by precorrin-6B C5,15-methyltransferase / cobalt-precorrin-6B C5,C15-methyltransferase: Sulac_2286.
Step 12: Cobalt-precorrin 8 <=> Cobyrinate (R05814, EC 5.4.99.60). Catalysed by precorrin-8X/cobalt-precorrin-8 methylmutase: Sulac_2288.
Step 13: Cobyrinate => Cob(II)yrinate a,c diamide. Cobyrinate + 2 L-Glutamine + 2 ATP + 2 H2O <=> Cob(II)yrinate a,c diamide + 2 L-Glutamate + 2 ADP + 2 Orthophosphate (R05815, EC 6.3.5.11). Catalysed by cobyrinic acid a,c-diamide synthase: Sulac_2282.

## Heme biosynthesis, plants and bacteria, glutamate => heme (module M00121, partly present)
Step 1: L-Glutamate => L-Glutamyl-tRNA(Glu). tRNA(Glu) + L-Glutamate + ATP <=> L-Glutamyl-tRNA(Glu) + Diphosphate + AMP (R05578, EC 6.1.1.17). Catalysed by glutamyl-tRNA synthetase: Sulac_0122.
Step 2: L-Glutamyl-tRNA(Glu) => (S)-4-Amino-5-oxopentanoate. Reaction R04109 (Sulac_1337), as in step 1 of module M00926.
Step 3: (S)-4-Amino-5-oxopentanoate => 5-Aminolevulinate. Reaction R02272 (Sulac_0181, Sulac_0704, Sulac_0900), as in step 2 of module M00926.
Step 4: 5-Aminolevulinate => Porphobilinogen. Reaction R00036 (Sulac_1341), as in step 3 of module M00926.
Step 5: Porphobilinogen => Hydroxymethylbilane. Reaction R00084 (Sulac_1339), as in step 4 of module M00926.
Step 6: Hydroxymethylbilane => Uroporphyrinogen III. Reaction R03165 (Sulac_1340), as in step 5 of module M00926.
Step 7: Uroporphyrinogen III => Coproporphyrinogen III. Reaction R03197 (Sulac_0366), as in step 6 of module M00926.
Step 8: Coproporphyrinogen III => Protoporphyrinogen IX. Reaction R03220 or R06895. No gene is listed for this step.
Step 9: Protoporphyrinogen IX => Protoporphyrin. Protoporphyrinogen IX + 3 Oxygen <=> Protoporphyrin + 3 Hydrogen peroxide (R03222, EC 1.3.3.4). Catalysed by protoporphyrinogen/coproporphyrinogen III oxidase: Sulac_0368, Sulac_0843.
Step 10: Protoporphyrin => Heme. Protoporphyrin + Fe2+ <=> Heme + 2 H+ (R00310, EC 4.98.1.1). Catalysed by protoporphyrin/coproporphyrin ferrochelatase: Sulac_0367.

## Cobalamin biosynthesis, cobyrinate a,c-diamide => cobalamin (module M00122, partly present)
Step 1: Cob(II)yrinate a,c diamide => Adenosyl cobyrinate a,c diamide. 2 ATP + 2 Cob(II)yrinate a,c diamide + [Reduced NADPH---hemoprotein reductase] <=> 2 Triphosphate + 2 Adenosyl cobyrinate a,c diamide + [Oxidized NADPH---hemoprotein reductase] (R12184, EC 2.5.1.17). Catalysed by cob(I)alamin adenosyltransferase: Sulac_2536, Sulac_2582.
Step 2: Adenosyl cobyrinate a,c diamide => Adenosyl cobyrinate hexaamide. Adenosyl cobyrinate a,c diamide + 4 L-Glutamine + 4 ATP + 4 H2O <=> Adenosyl cobyrinate hexaamide + 4 L-Glutamate + 4 Orthophosphate + 4 ADP (R05225, EC 6.3.5.10). Catalysed by adenosylcobyric acid synthase: Sulac_1092.
Step 3: Adenosyl cobyrinate hexaamide => Adenosyl cobinamide. ATP + Adenosyl cobyrinate hexaamide + (R)-1-Aminopropan-2-ol <=> ADP + Orthophosphate + Adenosyl cobinamide (R07302, EC 6.3.1.10). Catalysed by adenosylcobinamide-phosphate synthase: Sulac_1093.
Step 4: Adenosyl cobinamide => Adenosyl cobinamide phosphate. Adenosyl cobinamide + ATP <=> Adenosyl cobinamide phosphate + ADP (R05221, EC 2.7.1.156). Catalysed by adenosylcobinamide kinase / adenosylcobinamide-phosphate guanylyltransferase: Sulac_1091. Alternatively: Adenosyl cobinamide + GTP <=> Adenosyl cobinamide phosphate + GDP (R06558, EC 2.7.1.156). Catalysed by adenosylcobinamide kinase / adenosylcobinamide-phosphate guanylyltransferase: Sulac_1091.
* Alternative to steps 3-4: Adenosyl cobyrinate hexaamide => Adenosyl cobinamide phosphate. Adenosyl cobyrinate hexaamide + D-1-Aminopropan-2-ol O-phosphate + ATP <=> Adenosyl cobinamide phosphate + ADP + Orthophosphate (R06529, EC 6.3.1.10). Catalysed by adenosylcobinamide-phosphate synthase: Sulac_1093.
Step 5: Adenosyl cobinamide phosphate => Adenosine-GDP-cobinamide. Adenosyl cobinamide phosphate + GTP <=> Adenosine-GDP-cobinamide + Diphosphate (R05222, EC 2.7.7.62). Catalysed by adenosylcobinamide kinase / adenosylcobinamide-phosphate guanylyltransferase: Sulac_1091.
Step 6: New starting compound: Dimethylbenzimidazole => N1-(5-Phospho-alpha-D-ribosyl)-5,6-dimethylbenzimidazole. Nicotinate D-ribonucleotide + Dimethylbenzimidazole <=> Nicotinate + N1-(5-Phospho-alpha-D-ribosyl)-5,6-dimethylbenzimidazole + H+ (R04148, EC 2.4.2.21). Catalysed by nicotinate-nucleotide--dimethylbenzimidazole phosphoribosyltransferase: Sulac_2280.
Step 7: N1-(5-Phospho-alpha-D-ribosyl)-5,6-dimethylbenzimidazole => alpha-Ribazole. Reaction R04594. No gene is listed for this step.
Step 8: Adenosine-GDP-cobinamide + alpha-Ribazole => Cobamide coenzyme. Cobamide coenzyme + GMP <=> Adenosine-GDP-cobinamide + alpha-Ribazole (R05223, EC 2.7.8.26). Catalysed by adenosylcobinamide-GDP ribazoletransferase: Sulac_1094.

## Riboflavin biosynthesis, plants and bacteria, GTP => riboflavin/FMN/FAD (module M00125, partly present)
Step 1: GTP => 2,5-Diamino-6-(5-phospho-D-ribosylamino)pyrimidin-4(3H)-one. GTP + 4 H2O <=> Formate + 2,5-Diamino-6-(5-phospho-D-ribosylamino)pyrimidin-4(3H)-one + 2 Orthophosphate (R00425, EC 3.5.4.25). Catalysed by 3,4-dihydroxy 2-butanone 4-phosphate synthase / GTP cyclohydrolase II: Sulac_0211.
